Sulfur relay system - Bacillus cereus F837/76
KEGG pathway bcf04122
Organism: Bacillus cereus F837/76 (Prokaryotes > Bacteria > Bacilli > Bacillus)
Genes are placed on KEGG's reference pathway by orthology. The organism may not use every step.
Class: Genetic Information Processing > Folding, sorting and degradation

Ubiquitin and ubiquitin-like proteins (Ubls) are signalling messengers that control many cellular functions, such as cell proliferation, apoptosis, and DNA repair. It is suggested that Ub-protein modification evolved from prokaryotic sulfurtransfer systems. Molybdenum cofactor (Moco) and thiamin are sulfur-containing cofactors whose biosynthesis includes a key sulfur transfer step that uses unique sulfur carrier proteins, MoaD and ThiS. Ubiquitin, MoaD, and ThiS are all structurally related proteins whose C-termini are activated through adenylation by homologous E1-like enzymes. s2T biosynthesis may share similar chemistry with Moco and thiamin synthesis. In Saccharomyces cerevisiae, Urm1 and Uba4 function as part of a ubl protein conjugation system, though they have sequence homology to bacterial sulfur-transfer enzymes and the ability to function in sulfur transfer.

Interactions and regulation (reference wiring, genes placed by orthology):
- bcf_21870 [iscS]/bcf_22045 [iscS]/bcf_23320 [iscS] activates bcf_07975 [TST].
- bcf_21870 [iscS]/bcf_22045 [iscS]/bcf_23320 [iscS] activates bcf_04075 [tusA].
- bcf_21870 [iscS]/bcf_22045 [iscS]/bcf_23320 [iscS] activates bcf_10535 [moeB]/bcf_17680 [moeB]/bcf_23705 [moeB].
- bcf_21870 [iscS]/bcf_22045 [iscS]/bcf_23320 [iscS] activates bcf_23315 [thiI].
- bcf_23315 [thiI] binds bcf_03865 [thiF].
- bcf_03855 [thiS] activates bcf_03865 [thiF].

Genes:
- bcf_21865: tRNA (5-methylaminomethyl-2-thiouridylate)-methyltransferase [K00566; EC 2.8.1.13]
- bcf_07975: Thiosulfate sulfurtransferase, rhodanese [K01011; EC 2.8.1.1, 2.8.1.2]
- bcf_03865: Sulfur carrier protein adenylyltransferase ThiF [K03148; EC 2.7.7.73]
- bcf_23315: Thiamine biosynthesis protein ThiI [K03151; EC 2.8.1.4]
- bcf_03855: sulfur carrier protein [K03154]
- bcf_10545: Molybdenum cofactor biosynthesis protein MoaE [K03635; EC 2.8.1.12]
- bcf_17670: Molybdenum cofactor biosynthesis protein MoaE [K03635; EC 2.8.1.12]
- bcf_23685: molybdopterin converting factor, subunit 2 [K03635; EC 2.8.1.12]
- bcf_23700: Molybdenum cofactor biosynthesis protein MoaC [K03637; EC 4.6.1.17]
- bcf_23905: Molybdenum cofactor biosynthesis protein MoaB [K03638; EC 2.7.7.75]
- bcf_10530: Molybdenum cofactor biosynthesis protein MoaA [K03639; EC 4.1.99.22]
- bcf_17690: Molybdenum cofactor biosynthesis protein MoaA [K03639; EC 4.1.99.22]
- bcf_23710: Molybdenum cofactor biosynthesis protein MoaA [K03639; EC 4.1.99.22]
- bcf_04075: tRNA 2-thiouridine synthesizing protein A [K04085; EC 2.8.1.-]
- bcf_21870: Cysteine desulfurase [K04487; EC 2.8.1.7]
- bcf_22045: Cysteine desulfurase [K04487; EC 2.8.1.7]
- bcf_23320: Cysteine desulfurase [K04487; EC 2.8.1.7]
- bcf_10535: Molybdopterin biosynthesis protein MoeB [K21029; EC 2.7.7.80]
- bcf_17680: Molybdopterin biosynthesis protein MoeB [K21029; EC 2.7.7.80]
- bcf_23705: Molybdopterin biosynthesis protein MoeB [K21029; EC 2.7.7.80]
